Metabolic pathways - Uncultured Sphingopyxis sp. UC10 (part 2 of 8)
KEGG pathway sphu01100
Organism: Uncultured Sphingopyxis sp. UC10 (Prokaryotes > Bacteria > Alphaproteobacteria > Sphingopyxis)
The steps and any description are KEGG's general ones. This genome's genes are matched to them by orthology.

## Lysine biosynthesis, succinyl-DAP pathway, aspartate => lysine (module M00016, complete in this genome)
(5) 2,3,4,5-Tetrahydrodipicolinate <=> N-Succinyl-2-L-amino-6-oxoheptanedioate. Succinyl-CoA + 2,3,4,5-Tetrahydrodipicolinate + H2O <=> CoA + N-Succinyl-2-L-amino-6-oxoheptanedioate (R04365, EC 2.3.1.117). Catalysed by 2,3,4,5-tetrahydropyridine-2,6-dicarboxylate N-succinyltransferase: dapD (SPPYR_3652).
(6) N-Succinyl-2-L-amino-6-oxoheptanedioate <=> N-Succinyl-LL-2,6-diaminoheptanedioate. N-Succinyl-LL-2,6-diaminoheptanedioate + 2-Oxoglutarate <=> N-Succinyl-2-L-amino-6-oxoheptanedioate + L-Glutamate (R04475, EC 2.6.1.17). Catalysed by acetylornithine/N-succinyldiaminopimelate aminotransferase: argD (SPPYR_1256), argD (SPPYR_2104).
(7) N-Succinyl-LL-2,6-diaminoheptanedioate <=> LL-2,6-Diaminoheptanedioate. N-Succinyl-LL-2,6-diaminoheptanedioate + H2O <=> Succinate + LL-2,6-Diaminoheptanedioate (R02734, EC 3.5.1.18). Catalysed by succinyl-diaminopimelate desuccinylase: dapE (SPPYR_3352).
(8) LL-2,6-Diaminoheptanedioate <=> meso-2,6-Diaminoheptanedioate (R02735, EC 5.1.1.7). Catalysed by diaminopimelate epimerase: dapF (SPPYR_0130).
(9) meso-2,6-Diaminoheptanedioate <=> L-Lysine. meso-2,6-Diaminoheptanedioate <=> L-Lysine + CO2 (R00451, EC 4.1.1.20). Catalysed by diaminopimelate decarboxylase: lysA (SPPYR_0376), SPPYR_0866.

## Cobalamin biosynthesis, cobyrinate a,c-diamide => cobalamin (module M00122, complete in this genome)
(1) Cob(II)yrinate a,c diamide <=> Adenosyl cobyrinate a,c diamide. 2 ATP + 2 Cob(II)yrinate a,c diamide + [Reduced NADPH---hemoprotein reductase] <=> 2 Triphosphate + 2 Adenosyl cobyrinate a,c diamide + [Oxidized NADPH---hemoprotein reductase] (R12184, EC 2.5.1.17). Catalysed by cob(I)alamin adenosyltransferase: SPPYR_3478; cob(I)alamin adenosyltransferase: cobO (SPPYR_0969).
(2) Adenosyl cobyrinate a,c diamide <=> Adenosyl cobyrinate hexaamide. Adenosyl cobyrinate a,c diamide + 4 L-Glutamine + 4 ATP + 4 H2O <=> Adenosyl cobyrinate hexaamide + 4 L-Glutamate + 4 Orthophosphate + 4 ADP (R05225, EC 6.3.5.10). Catalysed by adenosylcobyric acid synthase: cobQ (SPPYR_3872).
(3) Adenosyl cobyrinate hexaamide <=> Adenosyl cobinamide. ATP + Adenosyl cobyrinate hexaamide + (R)-1-Aminopropan-2-ol <=> ADP + Orthophosphate + Adenosyl cobinamide (R07302, EC 6.3.1.10). Catalysed by cobalamin biosynthesis protein CobC: cobC (SPPYR_3874); adenosylcobinamide-phosphate synthase: cobD (SPPYR_3873).
(4) Adenosyl cobinamide <=> Adenosyl cobinamide phosphate. Adenosyl cobinamide + ATP <=> Adenosyl cobinamide phosphate + ADP (R05221, EC 2.7.1.156). Catalysed by adenosylcobinamide kinase / adenosylcobinamide-phosphate guanylyltransferase: cobP (SPPYR_3871). Alternatively: Adenosyl cobinamide + GTP <=> Adenosyl cobinamide phosphate + GDP (R06558, EC 2.7.1.156). Catalysed by adenosylcobinamide kinase / adenosylcobinamide-phosphate guanylyltransferase: cobP.
* Alternative to steps 3-4: Adenosyl cobyrinate hexaamide <=> Adenosyl cobinamide phosphate. Adenosyl cobyrinate hexaamide + D-1-Aminopropan-2-ol O-phosphate + ATP <=> Adenosyl cobinamide phosphate + ADP + Orthophosphate (R06529, EC 6.3.1.10). Catalysed by cobalamin biosynthesis protein CobC: cobC; adenosylcobinamide-phosphate synthase: cobD.
(5) Adenosyl cobinamide phosphate <=> Adenosine-GDP-cobinamide. Adenosyl cobinamide phosphate + GTP <=> Adenosine-GDP-cobinamide + Diphosphate (R05222, EC 2.7.7.62). Catalysed by adenosylcobinamide kinase / adenosylcobinamide-phosphate guanylyltransferase: cobP.
(6) New starting compound: Dimethylbenzimidazole <=> N1-(5-Phospho-alpha-D-ribosyl)-5,6-dimethylbenzimidazole. Nicotinate D-ribonucleotide + Dimethylbenzimidazole <=> Nicotinate + N1-(5-Phospho-alpha-D-ribosyl)-5,6-dimethylbenzimidazole + H+ (R04148, EC 2.4.2.21). Catalysed by nicotinate-nucleotide--dimethylbenzimidazole phosphoribosyltransferase: cobT (SPPYR_3877).
(7) N1-(5-Phospho-alpha-D-ribosyl)-5,6-dimethylbenzimidazole <=> alpha-Ribazole. N1-(5-Phospho-alpha-D-ribosyl)-5,6-dimethylbenzimidazole + H2O <=> alpha-Ribazole + Orthophosphate (R04594, EC 3.1.3.73). Catalysed by alpha-ribazole phosphatase: SPPYR_3876.
(8) Adenosine-GDP-cobinamide + alpha-Ribazole <=> Cobamide coenzyme. Cobamide coenzyme + GMP <=> Adenosine-GDP-cobinamide + alpha-Ribazole (R05223, EC 2.7.8.26). Catalysed by adenosylcobinamide-GDP ribazoletransferase: cobS (SPPYR_3875).

## Deoxyribonucleotide biosynthesis, ADP/GDP/CDP/UDP => dATP/dGTP/dCTP/dUTP (module M00053, complete in this genome)
(1) ADP <=> dADP. dADP + Thioredoxin disulfide + H2O <=> Thioredoxin + ADP (R02017, EC 1.17.4.1). Catalysed by ribonucleoside-diphosphate reductase alpha chain: SPPYR_3080; ribonucleoside-diphosphate reductase beta chain: SPPYR_3081.
(2) dADP <=> dATP. ATP + dADP <=> ADP + dATP (R01137, EC 2.7.4.6). Catalysed by nucleoside-diphosphate kinase: ndk (SPPYR_1002).
(3) New starting compound: GDP <=> dGDP. dGDP + Thioredoxin disulfide + H2O <=> GDP + Thioredoxin (R02019, EC 1.17.4.1). Catalysed by ribonucleoside-diphosphate reductase alpha chain: SPPYR_3080; ribonucleoside-diphosphate reductase beta chain: SPPYR_3081.
(4) dGDP <=> dGTP. ATP + dGDP <=> ADP + dGTP (R01857, EC 2.7.4.6). Catalysed by nucleoside-diphosphate kinase: ndk.
(5) New starting compound: CDP <=> dCDP. dCDP + Thioredoxin disulfide + H2O <=> Thioredoxin + CDP (R02024, EC 1.17.4.1). Catalysed by ribonucleoside-diphosphate reductase alpha chain: SPPYR_3080; ribonucleoside-diphosphate reductase beta chain: SPPYR_3081.
(6) dCDP <=> dCTP. ATP + dCDP <=> ADP + dCTP (R02326, EC 2.7.4.6). Catalysed by nucleoside-diphosphate kinase: ndk.
(7) New starting compound: UDP <=> dUDP. dUDP + Thioredoxin disulfide + H2O <=> Thioredoxin + UDP (R02018, EC 1.17.4.1). Catalysed by ribonucleoside-diphosphate reductase alpha chain: SPPYR_3080; ribonucleoside-diphosphate reductase beta chain: SPPYR_3081.
(8) dUDP <=> dUTP. ATP + dUDP <=> ADP + dUTP (R02331, EC 2.7.4.6). Catalysed by nucleoside-diphosphate kinase: ndk.

## Gluconeogenesis, oxaloacetate => fructose-6P (module M00003, complete in this genome)
(1) Oxaloacetate <=> Phosphoenolpyruvate. ATP + Oxaloacetate <=> ADP + Phosphoenolpyruvate + CO2 (R00341, EC 4.1.1.49). Catalysed by phosphoenolpyruvate carboxykinase (ATP): pck (SPPYR_0091).
(2) Phosphoenolpyruvate <=> 2-Phospho-D-glycerate. 2-Phospho-D-glycerate <=> Phosphoenolpyruvate + H2O (R00658, EC 4.2.1.11). Catalysed by enolase 1/2/3: eno (SPPYR_2217), eno (SPPYR_2432).
(3) 2-Phospho-D-glycerate <=> 3-Phospho-D-glycerate (R01518, EC 5.4.2.11). Catalysed by 2,3-bisphosphoglycerate-dependent phosphoglycerate mutase: gpmA (SPPYR_3650).
(4) 3-Phospho-D-glycerate <=> 3-Phospho-D-glyceroyl phosphate. ATP + 3-Phospho-D-glycerate <=> ADP + 3-Phospho-D-glyceroyl phosphate (R01512, EC 2.7.2.3). Catalysed by phosphoglycerate kinase: pgk (SPPYR_2035).
(5) 3-Phospho-D-glyceroyl phosphate <=> D-Glyceraldehyde 3-phosphate. D-Glyceraldehyde 3-phosphate + Orthophosphate + NAD+ <=> 3-Phospho-D-glyceroyl phosphate + NADH + H+ (R01061, EC 1.2.1.12). Catalysed by glyceraldehyde 3-phosphate dehydrogenase (phosphorylating): gapA (SPPYR_2036).
(6) D-Glyceraldehyde 3-phosphate <=> Glycerone phosphate (R01015, EC 5.3.1.1). Catalysed by triosephosphate isomerase (TIM): tpiA (SPPYR_1831).
(7) Glycerone phosphate + D-Glyceraldehyde 3-phosphate <=> D-Fructose 1,6-bisphosphate. D-Fructose 1,6-bisphosphate <=> Glycerone phosphate + D-Glyceraldehyde 3-phosphate (R01068, EC 4.1.2.13). Catalysed by fructose-bisphosphate aldolase, class I: fda (SPPYR_2034).
(8) D-Fructose 1,6-bisphosphate <=> D-Fructose 6-phosphate. D-Fructose 1,6-bisphosphate + H2O <=> D-Fructose 6-phosphate + Orthophosphate (R00762, EC 3.1.3.11). Catalysed by fructose-1,6-bisphosphatase II / sedoheptulose-1,7-bisphosphatase: glpX (SPPYR_3787).

## Shikimate pathway, phosphoenolpyruvate + erythrose-4P => chorismate (module M00022, complete in this genome)
(1) Phosphoenolpyruvate + D-Erythrose 4-phosphate <=> 2-Dehydro-3-deoxy-D-arabino-heptonate 7-phosphate. Phosphoenolpyruvate + D-Erythrose 4-phosphate + H2O <=> 2-Dehydro-3-deoxy-D-arabino-heptonate 7-phosphate + Orthophosphate (R01826, EC 2.5.1.54). Catalysed by 3-deoxy-7-phosphoheptulonate synthase: DHS (SPPYR_0497).
(2) 2-Dehydro-3-deoxy-D-arabino-heptonate 7-phosphate <=> 3-Dehydroquinate. 2-Dehydro-3-deoxy-D-arabino-heptonate 7-phosphate <=> 3-Dehydroquinate + Orthophosphate (R03083, EC 4.2.3.4). Catalysed by 3-dehydroquinate synthase: aroB (SPPYR_2854).
(3) 3-Dehydroquinate <=> 3-Dehydroshikimate. 3-Dehydroquinate <=> 3-Dehydroshikimate + H2O (R03084, EC 4.2.1.10). Catalysed by 3-dehydroquinate dehydratase II: aroQ (SPPYR_3309).
(4) 3-Dehydroshikimate <=> Shikimate. Shikimate + NADP+ <=> 3-Dehydroshikimate + NADPH + H+ (R02413, EC 1.1.1.25). Catalysed by shikimate dehydrogenase: aroE (SPPYR_3639).
(5) Shikimate <=> Shikimate 3-phosphate. ATP + Shikimate <=> ADP + Shikimate 3-phosphate (R02412, EC 2.7.1.71). Catalysed by shikimate kinase: aroK (SPPYR_2853).
(6) Shikimate 3-phosphate <=> 5-O-(1-Carboxyvinyl)-3-phosphoshikimate. Phosphoenolpyruvate + Shikimate 3-phosphate <=> Orthophosphate + 5-O-(1-Carboxyvinyl)-3-phosphoshikimate (R03460, EC 2.5.1.19). Catalysed by 3-phosphoshikimate 1-carboxyvinyltransferase: aroA (SPPYR_1345).
(7) 5-O-(1-Carboxyvinyl)-3-phosphoshikimate <=> Chorismate. 5-O-(1-Carboxyvinyl)-3-phosphoshikimate <=> Chorismate + Orthophosphate (R01714, EC 4.2.3.5). Catalysed by chorismate synthase: aroC (SPPYR_2581).

## Glyoxylate cycle (module M00012, complete in this genome)
(1) Acetyl-CoA + Oxaloacetate <=> Citrate. Reaction R00351 (gltA), as in step 1 of module M00009.
(2) Citrate <=> cis-Aconitate. Reaction R01325 (acnA), as in step 2 of module M00009.
(3) cis-Aconitate <=> Isocitrate. Reaction R01900 (acnA), as in step 2 of module M00009.
(4) Isocitrate <=> Glyoxylate. Isocitrate <=> Succinate + Glyoxylate (R00479, EC 4.1.3.1). Catalysed by isocitrate/methylisocitrate lyase: aceA (SPPYR_2171).
(5) Acetyl-CoA + Glyoxylate <=> (S)-Malate. (S)-Malate + CoA <=> Acetyl-CoA + H2O + Glyoxylate (R00472, EC 2.3.3.9). Catalysed by malate synthase: glcB (SPPYR_0854). Alternatively: L-Malyl-CoA <=> Acetyl-CoA + Glyoxylate (R00473). No gene is listed for this reaction. Then: L-Malyl-CoA + H2O <=> (S)-Malate + CoA (R10612, EC 3.1.2.30). Catalysed by (3S)-malyl-CoA thioesterase: mcl (SPPYR_0495).
(6) (S)-Malate <=> Oxaloacetate. Reaction R00342 (mdh), as in step 10 of module M00009.

## UDP-MurNAc biosynthesis, Fru-6P => UDP-MurNAc (module M00995, complete in this genome)
(1) D-Fructose 6-phosphate <=> D-Glucosamine 6-phosphate. L-Glutamine + D-Fructose 6-phosphate <=> L-Glutamate + D-Glucosamine 6-phosphate (R00768, EC 2.6.1.16). Catalysed by glutamine---fructose-6-phosphate transaminase (isomerizing): SPPYR_0955, glmS (SPPYR_2114).
(2) D-Glucosamine 6-phosphate <=> alpha-D-Glucosamine 1-phosphate. alpha-D-Glucosamine 1-phosphate <=> D-Glucosamine 6-phosphate (R02060, EC 5.4.2.10). Catalysed by phosphoglucosamine mutase: glmM (SPPYR_2143).
(3) alpha-D-Glucosamine 1-phosphate <=> N-Acetyl-alpha-D-glucosamine 1-phosphate. Acetyl-CoA + alpha-D-Glucosamine 1-phosphate <=> CoA + N-Acetyl-alpha-D-glucosamine 1-phosphate (R05332, EC 2.3.1.157). Catalysed by bifunctional UDP-N-acetylglucosamine pyrophosphorylase / glucosamine-1-phosphate N-acetyltransferase: glmU (SPPYR_2118).
(4) N-Acetyl-alpha-D-glucosamine 1-phosphate <=> UDP-N-acetyl-alpha-D-glucosamine. UTP + N-Acetyl-alpha-D-glucosamine 1-phosphate <=> Diphosphate + UDP-N-acetyl-alpha-D-glucosamine (R00416, EC 2.7.7.23). Catalysed by bifunctional UDP-N-acetylglucosamine pyrophosphorylase / glucosamine-1-phosphate N-acetyltransferase: glmU.
(5) UDP-N-acetyl-alpha-D-glucosamine <=> UDP-N-acetyl-3-(1-carboxyvinyl)-D-glucosamine. Phosphoenolpyruvate + UDP-N-acetyl-alpha-D-glucosamine <=> UDP-N-acetyl-3-(1-carboxyvinyl)-D-glucosamine + Orthophosphate (R00660, EC 2.5.1.7). Catalysed by UDP-N-acetylglucosamine 1-carboxyvinyltransferase: murA (SPPYR_2648).
(6) UDP-N-acetyl-3-(1-carboxyvinyl)-D-glucosamine <=> UDP-N-acetylmuramate. UDP-N-acetylmuramate + NAD+ <=> UDP-N-acetyl-3-(1-carboxyvinyl)-D-glucosamine + NADH + H+ (R03191, EC 1.3.1.98). Catalysed by UDP-N-acetylmuramate dehydrogenase: murB (SPPYR_0913). Alternatively: UDP-N-acetylmuramate + NADP+ <=> UDP-N-acetyl-3-(1-carboxyvinyl)-D-glucosamine + NADPH + H+ (R03192, EC 1.3.1.98). Catalysed by UDP-N-acetylmuramate dehydrogenase: murB.

## Tryptophan biosynthesis, chorismate => tryptophan (module M00023, complete in this genome)
(1) Chorismate <=> Anthranilate. Chorismate + Ammonia <=> Anthranilate + Pyruvate + H2O (R00985, EC 4.1.3.27). Catalysed by anthranilate synthase component I: trpE (SPPYR_1829); anthranilate synthase component II: pabA (SPPYR_2151). Alternatively: Chorismate + L-Glutamine <=> Anthranilate + Pyruvate + L-Glutamate (R00986, EC 4.1.3.27). Catalysed by anthranilate synthase component I: trpE; anthranilate synthase component II: pabA.
(2) Anthranilate <=> N-(5-Phospho-D-ribosyl)anthranilate. N-(5-Phospho-D-ribosyl)anthranilate + Diphosphate <=> Anthranilate + 5-Phospho-alpha-D-ribose 1-diphosphate (R01073, EC 2.4.2.18). Catalysed by anthranilate phosphoribosyltransferase: trpD (SPPYR_2152).
(3) N-(5-Phospho-D-ribosyl)anthranilate <=> 1-(2-Carboxyphenylamino)-1-deoxy-D-ribulose 5-phosphate (R03509, EC 5.3.1.24). Catalysed by phosphoribosylanthranilate isomerase: trpF (SPPYR_1966).
(4) 1-(2-Carboxyphenylamino)-1-deoxy-D-ribulose 5-phosphate <=> Indoleglycerol phosphate. 1-(2-Carboxyphenylamino)-1-deoxy-D-ribulose 5-phosphate <=> Indoleglycerol phosphate + CO2 + H2O (R03508, EC 4.1.1.48). Catalysed by indole-3-glycerol phosphate synthase: trpC (SPPYR_2153).
(5) Indoleglycerol phosphate <=> L-Tryptophan. L-Serine + Indoleglycerol phosphate <=> L-Tryptophan + D-Glyceraldehyde 3-phosphate + H2O (R02722, EC 4.2.1.20). Catalysed by tryptophan synthase alpha chain: trpA (SPPYR_1969); tryptophan synthase beta chain: trpB (SPPYR_1967).

## Lycopene biosynthesis, geranylgeranyl-PP => lycopene (module M00097, complete in this genome)
(1) Geranylgeranyl diphosphate <=> Prephytoene diphosphate. 2 Geranylgeranyl diphosphate <=> Diphosphate + Prephytoene diphosphate (R02065, EC 2.5.1.32). Catalysed by 15-cis-phytoene synthase: SPPYR_2212, crtB (SPPYR_3145).
(2) Prephytoene diphosphate <=> 15-cis-Phytoene. Prephytoene diphosphate <=> Diphosphate + 15-cis-Phytoene (R04218, EC 2.5.1.32). Catalysed by 15-cis-phytoene synthase: SPPYR_2212, crtB.
(3) 15-cis-Phytoene <=> 15,9'-dicis-Phytofluene. Reaction R09653. No gene is listed for this step.
(4) 15,9'-dicis-Phytofluene <=> 9,15,9'-tricis-zeta-Carotene. Reaction R09654. No gene is listed for this step.
(5) 9,15,9'-tricis-zeta-Carotene <=> 9,9'-dicis-zeta-Carotene. Reaction R09655. No gene is listed for this step.
(6) 9,9'-dicis-zeta-Carotene <=> 7,9,9'-tricis-Neurosporene. Reaction R09656. No gene is listed for this step.
(7) 7,9,9'-tricis-Neurosporene <=> 7,9,7',9'-tetracis-Lycopene. Reaction R09658. No gene is listed for this step.
(8) 7,9,7',9'-tetracis-Lycopene <=> Lycopene. Reaction R07512. No gene is listed for this step.
(9) From the product of step 2: 15-cis-Phytoene <=> all-trans-Phytofluene. 15-cis-Phytoene + Acceptor <=> all-trans-Phytofluene + Reduced acceptor (R09692, EC 1.3.99.28, 1.3.99.29, 1.3.99.31). Catalysed by phytoene desaturase: crtI (SPPYR_3143).
(10) all-trans-Phytofluene <=> all-trans-zeta-Carotene. all-trans-Phytofluene + Acceptor <=> all-trans-zeta-Carotene + Reduced acceptor (R04787, EC 1.3.99.28, 1.3.99.29, 1.3.99.31). Catalysed by phytoene desaturase: crtI.
(11) all-trans-zeta-Carotene <=> all-trans-Neurosporene. all-trans-zeta-Carotene + Reduced acceptor + Oxygen <=> all-trans-Neurosporene + 2 H2O + Acceptor (R04798, EC 1.3.99.26, 1.3.99.28, 1.3.99.31). Catalysed by phytoene desaturase: crtI.
(12) all-trans-Neurosporene <=> Lycopene. all-trans-Neurosporene + Reduced acceptor + Oxygen <=> Lycopene + Acceptor + 2 H2O (R04800, EC 1.3.99.26, 1.3.99.31). Catalysed by phytoene desaturase: crtI.

## Pyrimidine deoxyribonucleotide biosynthesis, UDP => dTTP (module M00938, complete in this genome)
(1) UDP <=> dUDP. Reaction R02018 (SPPYR_3080, SPPYR_3081), as in step 7 of module M00053.
(2) dUDP <=> dUTP. Reaction R02331 (ndk), as in step 8 of module M00053.
(3) dUTP <=> dUMP. dUTP + H2O <=> dUMP + Diphosphate (R02100, EC 3.6.1.23). Catalysed by dUTP diphosphatase: dut (SPPYR_3910).
(4) dUMP <=> dTMP. dUMP + 5,10-Methylenetetrahydrofolate <=> Dihydrofolate + dTMP (R02101, EC 2.1.1.45). Catalysed by thymidylate synthase: thyA (SPPYR_2051).
(5) dTMP <=> dTDP. ATP + dTMP <=> ADP + dTDP (R02094, EC 2.7.4.9). Catalysed by dTMP kinase: tmk (SPPYR_1925).
(6) dTDP <=> dTTP. ATP + dTDP <=> ADP + dTTP (R02093, EC 2.7.4.6). Catalysed by nucleoside-diphosphate kinase: ndk.

## Ornithine biosynthesis, glutamate => ornithine (module M00028, complete in this genome)
(1) L-Glutamate <=> N-Acetyl-L-glutamate. Acetyl-CoA + L-Glutamate <=> CoA + N-Acetyl-L-glutamate (R00259, EC 2.3.1.1). Catalysed by glutamate N-acetyltransferase / amino-acid N-acetyltransferase: argJ (SPPYR_0178).
(2) N-Acetyl-L-glutamate <=> N-Acetyl-L-glutamate 5-phosphate. ATP + N-Acetyl-L-glutamate <=> ADP + N-Acetyl-L-glutamate 5-phosphate (R02649, EC 2.7.2.8). Catalysed by acetylglutamate kinase: argB (SPPYR_3468).
(3) N-Acetyl-L-glutamate 5-phosphate <=> N-Acetyl-L-glutamate 5-semialdehyde. N-Acetyl-L-glutamate 5-semialdehyde + Orthophosphate + NADP+ <=> N-Acetyl-L-glutamate 5-phosphate + NADPH + H+ (R03443, EC 1.2.1.38). Catalysed by N-acetyl-gamma-glutamyl-phosphate reductase: argC (SPPYR_2517).
(4) N-Acetyl-L-glutamate 5-semialdehyde <=> N-Acetylornithine. N-Acetylornithine + 2-Oxoglutarate <=> N-Acetyl-L-glutamate 5-semialdehyde + L-Glutamate (R02283, EC 2.6.1.11). Catalysed by acetylornithine/N-succinyldiaminopimelate aminotransferase: argD.
(5) N-Acetylornithine <=> L-Ornithine. N-Acetylornithine + L-Glutamate <=> L-Ornithine + N-Acetyl-L-glutamate (R02282, EC 2.3.1.35). Catalysed by glutamate N-acetyltransferase / amino-acid N-acetyltransferase: argJ.

## Guanine ribonucleotide biosynthesis, IMP => GDP,GTP (module M00050, complete in this genome)
(1) IMP <=> Xanthosine 5'-phosphate. IMP + NAD+ + H2O <=> Xanthosine 5'-phosphate + NADH + H+ (R01130, EC 1.1.1.205). Catalysed by IMP dehydrogenase: guaB (SPPYR_0992).
(2) Xanthosine 5'-phosphate <=> GMP. ATP + Xanthosine 5'-phosphate + Ammonia <=> AMP + Diphosphate + GMP (R01230, EC 6.3.5.2). Catalysed by GMP synthase (glutamine-hydrolysing): guaA (SPPYR_2607). Alternatively: ATP + Xanthosine 5'-phosphate + L-Glutamine + H2O <=> AMP + Diphosphate + GMP + L-Glutamate (R01231, EC 6.3.5.2). Catalysed by GMP synthase (glutamine-hydrolysing): guaA.
(3) GMP <=> GDP. ATP + GMP <=> ADP + GDP (R00332, EC 2.7.4.8). Catalysed by guanylate kinase: gmk (SPPYR_3174).
(4) GDP <=> GTP. ATP + GDP <=> ADP + GTP (R00330, EC 2.7.4.6). Catalysed by nucleoside-diphosphate kinase: ndk.

## Pyrimidine ribonucleotide biosynthesis, UMP => UDP/UTP,CDP/CTP (module M00052, complete in this genome)
(1) UMP <=> UDP. ATP + UMP <=> ADP + UDP (R00158, EC 2.7.4.22). Catalysed by uridylate kinase: pyrH (SPPYR_0829).
(2) UDP <=> UTP. ATP + UDP <=> ADP + UTP (R00156, EC 2.7.4.6). Catalysed by nucleoside-diphosphate kinase: ndk.
(3) UTP <=> CTP. ATP + UTP + Ammonia <=> ADP + Orthophosphate + CTP (R00571, EC 6.3.4.2). Catalysed by CTP synthase: pyrG (SPPYR_1833). Alternatively: ATP + UTP + L-Glutamine + H2O <=> ADP + Orthophosphate + CTP + L-Glutamate (R00573, EC 6.3.4.2). Catalysed by CTP synthase: pyrG.
(4) CTP <=> CDP. ATP + CDP <=> ADP + CTP (R00570, EC 2.7.4.6). Catalysed by nucleoside-diphosphate kinase: ndk.

## Ectoine biosynthesis, aspartate => ectoine (module M00033, complete in this genome)
(1) L-Aspartate <=> 4-Phospho-L-aspartate. Reaction R00480 (lysC, SPPYR_3380), as in step 1 of module M00016.
(2) 4-Phospho-L-aspartate <=> L-Aspartate 4-semialdehyde. Reaction R02291 (asd), as in step 2 of module M00016.
(3) L-Aspartate 4-semialdehyde <=> L-2,4-Diaminobutanoate. L-Glutamate + L-Aspartate 4-semialdehyde <=> 2-Oxoglutarate + L-2,4-Diaminobutanoate (R06977, EC 2.6.1.76). Catalysed by diaminobutyrate-2-oxoglutarate transaminase: ectB (SPPYR_3377).
(4) L-2,4-Diaminobutanoate <=> N(gamma)-Acetyldiaminobutyrate. L-2,4-Diaminobutanoate + Acetyl-CoA <=> N(gamma)-Acetyldiaminobutyrate + CoA (R06978, EC 2.3.1.178). Catalysed by L-2,4-diaminobutyric acid acetyltransferase: ectA (SPPYR_3376).
(5) N(gamma)-Acetyldiaminobutyrate <=> Ectoine. N(gamma)-Acetyldiaminobutyrate <=> H2O + Ectoine (R06979, EC 4.2.1.108). Catalysed by L-ectoine synthase: ectC (SPPYR_3378).

## Glucuronate degradation, glucuronate => pyruvate + glyceraldehyde-3P (module M00061, complete in this genome)
(1) D-Glucuronate <=> D-Fructuronate (R01482, EC 5.3.1.12). Catalysed by glucuronate isomerase: uxaC (SPPYR_3509).
(2) D-Fructuronate <=> D-Mannonate. D-Mannonate + NAD+ <=> D-Fructuronate + NADH + H+ (R02454, EC 1.1.1.57). Catalysed by fructuronate reductase: yeiQ (SPPYR_3508).
(3) D-Mannonate <=> 2-Dehydro-3-deoxy-D-gluconate. D-Mannonate <=> 2-Dehydro-3-deoxy-D-gluconate + H2O (R05606, EC 4.2.1.8). Catalysed by mannonate dehydratase: rspA (SPPYR_3576).
(4) 2-Dehydro-3-deoxy-D-gluconate <=> 2-Dehydro-3-deoxy-6-phospho-D-gluconate. ATP + 2-Dehydro-3-deoxy-D-gluconate <=> ADP + 2-Dehydro-3-deoxy-6-phospho-D-gluconate (R01541, EC 2.7.1.45). Catalysed by 2-dehydro-3-deoxygluconokinase: SPPYR_0950, SPPYR_3519.
(5) 2-Dehydro-3-deoxy-6-phospho-D-gluconate <=> Pyruvate + D-Glyceraldehyde 3-phosphate. 2-Dehydro-3-deoxy-6-phospho-D-gluconate <=> D-Glyceraldehyde 3-phosphate + Pyruvate (R05605, EC 4.1.2.14). Catalysed by 2-dehydro-3-deoxyphosphogluconate aldolase / (4S)-4-hydroxy-2-oxoglutarate aldolase: eda (SPPYR_0364).

## Tyrosine degradation, tyrosine => homogentisate (module M00044, complete in this genome)
(1) L-Tyrosine <=> 3-(4-Hydroxyphenyl)pyruvate. L-Tyrosine + 2-Oxoglutarate <=> 3-(4-Hydroxyphenyl)pyruvate + L-Glutamate (R00734, EC 2.6.1.1, 2.6.1.57, 2.6.1.9). Catalysed by aspartate aminotransferase: aatA (SPPYR_0212); histidinol-phosphate aminotransferase: SPPYR_3592; aromatic-amino-acid transaminase: tatA (SPPYR_0715).
(2) 3-(4-Hydroxyphenyl)pyruvate <=> Homogentisate. 3-(4-Hydroxyphenyl)pyruvate + Oxygen <=> Homogentisate + CO2 (R02521, EC 1.13.11.27). Catalysed by 4-hydroxyphenylpyruvate dioxygenase: hpd (SPPYR_3196).
(3) Homogentisate <=> 4-Maleylacetoacetate. Homogentisate + Oxygen <=> 4-Maleylacetoacetate (R02519, EC 1.13.11.5). Catalysed by homogentisate 1,2-dioxygenase: hmgA (SPPYR_0674).
(4) 4-Maleylacetoacetate <=> 4-Fumarylacetoacetate (R03181, EC 5.2.1.2). Catalysed by maleylacetoacetate isomerase: maiA (SPPYR_2125).
(5) 4-Fumarylacetoacetate <=> Acetoacetate + Fumarate. Acetoacetate + Fumarate <=> 4-Fumarylacetoacetate + H2O (R01364, EC 3.7.1.2). Catalysed by fumarylacetoacetase: FAH (SPPYR_0714); fumarylacetoacetate (FAA) hydrolase: SPPYR_1783.

## Histidine degradation, histidine => N-formiminoglutamate => glutamate (module M00045, complete in this genome)
(1) L-Histidine <=> Urocanate. L-Histidine <=> Urocanate + Ammonia (R01168, EC 4.3.1.3). Catalysed by histidine ammonia-lyase: hutH (SPPYR_0408).
(2) Urocanate <=> 4-Imidazolone-5-propanoate. 4-Imidazolone-5-propanoate <=> Urocanate + H2O (R02914, EC 4.2.1.49). Catalysed by urocanate hydratase: hutU (SPPYR_0406).
(3) 4-Imidazolone-5-propanoate <=> N-Formimino-L-glutamate. 4-Imidazolone-5-propanoate + H2O <=> N-Formimino-L-glutamate (R02288, EC 3.5.2.7). Catalysed by imidazolonepropionase: hutI (SPPYR_0409).
(4) N-Formimino-L-glutamate <=> N-Formyl-L-glutamate. N-Formimino-L-glutamate + H2O <=> N-Formyl-L-glutamate + Ammonia (R02286, EC 3.5.3.13). Catalysed by formimidoylglutamate deiminase: SPPYR_0410.
(5) N-Formyl-L-glutamate <=> L-Glutamate. N-Formyl-L-glutamate + H2O <=> Formate + L-Glutamate (R00525, EC 3.5.1.68). Catalysed by N-formylglutamate deformylase: SPPYR_0407.

## NAD biosynthesis, aspartate => quinolinate => NAD (module M00115, complete in this genome)
(1) L-Aspartate <=> Iminoaspartate. L-Aspartate + Oxygen <=> Iminoaspartate + Hydrogen peroxide (R00481, EC 1.4.3.16). Catalysed by L-aspartate oxidase: nadB (SPPYR_3926).
(2) Iminoaspartate <=> Quinolinate. Quinolinate + 2 H2O + Orthophosphate <=> Iminoaspartate + Glycerone phosphate (R04292, EC 2.5.1.72). Catalysed by quinolinate synthase: nadA (SPPYR_2684).
(3) Quinolinate <=> Nicotinate D-ribonucleotide. Nicotinate D-ribonucleotide + Diphosphate + CO2 <=> Quinolinate + 5-Phospho-alpha-D-ribose 1-diphosphate (R03348, EC 2.4.2.19). Catalysed by nicotinate-nucleotide pyrophosphorylase (carboxylating): nadC (SPPYR_1809).
(4) Nicotinate D-ribonucleotide <=> Deamino-NAD+. ATP + Nicotinate D-ribonucleotide <=> Diphosphate + Deamino-NAD+ (R03005, EC 2.7.7.18). Catalysed by nicotinate-nucleotide adenylyltransferase: nadD (SPPYR_0309).
(5) Deamino-NAD+ <=> NAD+. ATP + Deamino-NAD+ + Ammonia <=> AMP + Diphosphate + NAD+ (R00189, EC 6.3.1.5). Catalysed by NAD+ synthase: nadE (SPPYR_3829).

## Pentose phosphate pathway, non-oxidative phase, fructose-6P => ribose-5P (module M00007, complete in this genome)
(1) D-Fructose 6-phosphate + D-Glyceraldehyde 3-phosphate <=> D-Erythrose 4-phosphate + D-Xylulose 5-phosphate (R01067, EC 2.2.1.1). Catalysed by transketolase: tklB (SPPYR_2037).
(2) D-Erythrose 4-phosphate + D-Fructose 6-phosphate <=> Sedoheptulose 7-phosphate + D-Glyceraldehyde 3-phosphate. Sedoheptulose 7-phosphate + D-Glyceraldehyde 3-phosphate <=> D-Erythrose 4-phosphate + D-Fructose 6-phosphate (R08575, EC 2.2.1.2). Catalysed by transaldolase: tal (SPPYR_2859).
(3) Sedoheptulose 7-phosphate + D-Glyceraldehyde 3-phosphate <=> D-Ribose 5-phosphate + D-Xylulose 5-phosphate (R01641, EC 2.2.1.1). Catalysed by transketolase: tklB.
(4) D-Xylulose 5-phosphate <=> D-Ribulose 5-phosphate. D-Ribulose 5-phosphate <=> D-Xylulose 5-phosphate (R01529, EC 5.1.3.1). Catalysed by ribulose-phosphate 3-epimerase: rpe (SPPYR_3187).
(5) D-Ribulose 5-phosphate <=> D-Ribose 5-phosphate. D-Ribose 5-phosphate <=> D-Ribulose 5-phosphate (R01056, EC 5.3.1.6). Catalysed by ribose 5-phosphate isomerase B: rpiB (SPPYR_2239).

## Coenzyme A biosynthesis, pantothenate => CoA (module M00120, complete in this genome)
(1) Pantothenate <=> D-4'-Phosphopantothenate. ATP + Pantothenate <=> ADP + D-4'-Phosphopantothenate (R03018, EC 2.7.1.33). Catalysed by type III pantothenate kinase: coaX (SPPYR_2010).
(2) D-4'-Phosphopantothenate <=> (R)-4'-Phosphopantothenoyl-L-cysteine. CTP + D-4'-Phosphopantothenate + L-Cysteine <=> CMP + Diphosphate + (R)-4'-Phosphopantothenoyl-L-cysteine (R04231, EC 6.3.2.5). Catalysed by phosphopantothenoylcysteine decarboxylase / phosphopantothenate---cysteine ligase: dfp (SPPYR_3911).
(3) (R)-4'-Phosphopantothenoyl-L-cysteine <=> Pantetheine 4'-phosphate. (R)-4'-Phosphopantothenoyl-L-cysteine <=> Pantetheine 4'-phosphate + CO2 (R03269, EC 4.1.1.36). Catalysed by phosphopantothenoylcysteine decarboxylase / phosphopantothenate---cysteine ligase: dfp.
(4) Pantetheine 4'-phosphate <=> Dephospho-CoA. ATP + Pantetheine 4'-phosphate <=> Diphosphate + Dephospho-CoA (R03035, EC 2.7.7.3). Catalysed by pantetheine-phosphate adenylyltransferase: coaD (SPPYR_0519).
(5) Dephospho-CoA <=> CoA. ATP + Dephospho-CoA <=> ADP + CoA (R00130, EC 2.7.1.24). Catalysed by dephospho-CoA kinase: coaE (SPPYR_3640).

## Biotin biosynthesis, pimeloyl-ACP/CoA => biotin (module M00123, complete in this genome)
(1) Pimeloyl-[acyl-carrier protein] <=> 8-Amino-7-oxononanoate. Pimeloyl-[acyl-carrier protein] + L-Alanine <=> 8-Amino-7-oxononanoate + Acyl-carrier protein + CO2 (R10124, EC 2.3.1.47). Catalysed by 8-amino-7-oxononanoate synthase: bioF (SPPYR_1116), SPPYR_2987.
(2) New starting compound: Pimeloyl-CoA <=> 8-Amino-7-oxononanoate. Pimeloyl-CoA + L-Alanine <=> 8-Amino-7-oxononanoate + CoA + CO2 (R03210, EC 2.3.1.47). Catalysed by 8-amino-7-oxononanoate synthase: bioF, SPPYR_2987.
(3) 8-Amino-7-oxononanoate <=> 7,8-Diaminononanoate. S-Adenosyl-L-methionine + 8-Amino-7-oxononanoate <=> S-Adenosyl-4-methylthio-2-oxobutanoate + 7,8-Diaminononanoate (R03231, EC 2.6.1.62). Catalysed by adenosylmethionine---8-amino-7-oxononanoate aminotransferase: bioA (SPPYR_1114).
(4) 7,8-Diaminononanoate <=> Dethiobiotin. ATP + 7,8-Diaminononanoate + CO2 <=> ADP + Orthophosphate + Dethiobiotin (R03182, EC 6.3.3.3). Catalysed by dethiobiotin synthetase: bioD (SPPYR_1115).
(5) Dethiobiotin <=> Biotin. Dethiobiotin + Sulfur donor + 2 S-Adenosyl-L-methionine + 2 e- + 2 H+ <=> Biotin + 2 L-Methionine + 2 5'-Deoxyadenosine (R01078, EC 2.8.1.6). Catalysed by biotin synthase: bioB (SPPYR_1887).

## Molybdenum cofactor biosynthesis, GTP => molybdenum cofactor (module M00880, complete in this genome)
(1) GTP <=> (8S)-3',8-Cyclo-7,8-dihydroguanosine 5'-triphosphate. GTP + S-Adenosyl-L-methionine + Reduced acceptor <=> (8S)-3',8-Cyclo-7,8-dihydroguanosine 5'-triphosphate + 5'-Deoxyadenosine + L-Methionine + Acceptor (R09394, EC 4.1.99.22). Catalysed by GTP 3',8-cyclase: moaA (SPPYR_0464).
(2) (8S)-3',8-Cyclo-7,8-dihydroguanosine 5'-triphosphate <=> Precursor Z. (8S)-3',8-Cyclo-7,8-dihydroguanosine 5'-triphosphate + H2O <=> Precursor Z + Diphosphate (R11372, EC 4.6.1.17). Catalysed by cyclic pyranopterin monophosphate synthase: moaC (SPPYR_2155).
(3) Precursor Z <=> Molybdopterin. Precursor Z + 2 Thiocarboxy-[sulfur-carrier protein] <=> Molybdopterin + 2 Sulfur-carrier protein (R09395, EC 2.8.1.12). Catalysed by molybdopterin synthase catalytic subunit: moaE (SPPYR_1815).
(4) Molybdopterin <=> Adenylated molybdopterin. ATP + Molybdopterin <=> Diphosphate + Adenylated molybdopterin (R09726, EC 2.7.7.75). Catalysed by molybdopterin adenylyltransferase: moaB (SPPYR_1843).
(5) Adenylated molybdopterin <=> Molybdoenzyme molybdenum cofactor. Adenylated molybdopterin + Molybdate <=> Molybdoenzyme molybdenum cofactor + AMP + H2O (R09735, EC 2.10.1.1). Catalysed by molybdopterin molybdotransferase: SPPYR_2156.

## Adenine ribonucleotide biosynthesis, IMP => ADP,ATP (module M00049, complete in this genome)
(1) IMP <=> N6-(1,2-Dicarboxyethyl)-AMP. GTP + IMP + L-Aspartate <=> GDP + Orthophosphate + N6-(1,2-Dicarboxyethyl)-AMP (R01135, EC 6.3.4.4). Catalysed by adenylosuccinate synthase: purA (SPPYR_2634).
(2) N6-(1,2-Dicarboxyethyl)-AMP <=> AMP. N6-(1,2-Dicarboxyethyl)-AMP <=> Fumarate + AMP (R01083, EC 4.3.2.2). Catalysed by adenylosuccinate lyase: purB.
(3) AMP <=> ADP. ATP + AMP <=> 2 ADP (R00127, EC 2.7.4.3). Catalysed by adenylate kinase: adk (SPPYR_3684).
(4) ADP <=> ATP. ATP + NDP <=> ADP + Nucleoside triphosphate (R00331, EC 2.7.4.6). Catalysed by nucleoside-diphosphate kinase: ndk.

## Glycine cleavage system (module M00621, complete in this genome)
(1) Glycine + Lipoylprotein <=> [Protein]-S8-aminomethyldihydrolipoyllysine + CO2 (R03425, EC 1.4.4.2). Catalysed by glycine cleavage system P protein (glycine dehydrogenase) subunit 1: gcvPA (SPPYR_0925); glycine cleavage system P protein (glycine dehydrogenase) subunit 2: gcvPB (SPPYR_0926).
(2) [Protein]-S8-aminomethyldihydrolipoyllysine + Tetrahydrofolate <=> Dihydrolipoylprotein + 5,10-Methylenetetrahydrofolate + Ammonia (R04125, EC 2.1.2.10). Catalysed by glycine cleavage system T protein (aminomethyltransferase): gcvT (SPPYR_0922).
(3) Dihydrolipoylprotein <=> Lipoylprotein. Dihydrolipoylprotein + NAD+ <=> Lipoylprotein + NADH + H+ (R03815, EC 1.8.1.4). Catalysed by dihydrolipoyl dehydrogenase: lpd.
